# Cardiolipin Biosynthesis CL(i-14:0/a-15:0/a-21:0/i-14:0) (SMP0061236, PW062187)

Organism: Homo sapiens
Category: Disease

## Description
Cardiolipin (CL) is an important component of the inner mitochondrial membrane where it constitutes about 20% of the total lipid composition. It is essential for the optimal function of numerous enzymes that are involved in mitochondrial energy metabolism. (Wikipedia) Cardiolipin biosynthesis occurs mainly in the mitochondria, but there also exists an alternative synthesis route for CDP-diacylglycerol that takes place in the endoplasmic reticulum. This second route may supplement this pathway. All membrane-localized enzymes are coloured dark green in the image. First, dihydroxyacetone phosphate (or glycerone phosphate) from glycolysis is used by the cytosolic enzyme glycerol-3-phosphate dehydrogenase [NAD(+)] to synthesize sn-glycerol 3-phosphate. Second, the mitochondrial outer membrane enzyme glycerol-3-phosphate acyltransferase esterifies an acyl-group to the sn-1 position of sn-glycerol 3-phosphate to form 1-acyl-sn-glycerol 3-phosphate (lysophosphatidic acid or LPA). Third, the enzyme 1-acyl-sn-glycerol-3-phosphate acyltransferase converts LPA into phosphatidic acid (PA or 1,2-diacyl-sn-glycerol 3-phosphate) by esterifying an acyl-group to the sn-2 position of the glycerol backbone. PA is then transferred to the inner mitochondrial membrane to continue cardiolipin synthesis. Fourth, magnesium-dependent phosphatidate cytidylyltransferase catalyzes the conversion of PA into CDP-diacylglycerol. Fifth, CDP-diacylglycerol--glycerol-3-phosphate 3-phosphatidyltransferase synthesizes phosphatidylglycerophosphate (PGP). Sixth, phosphatidylglycerophosphatase and protein-tyrosine phosphatase dephosphorylates PGP to form phosphatidylglycerol (PG). Last, cardiolipin synthase catalyzes the synthesis of cardiolipin by transferring a phosphatidyl group from a second CDP-diacylglycerol to PG. It requires a divalent metal cation cofactor. Newly synthesized cardiolipins undergo remodeling, a process carried out by the enzyme tafazzin. A mutated tafazzin gene disrupts this post-synthetic remodeling and causes Barth syndrome (BTHS), an X-linked human disease (PMID: 16973164). BTHS patients seem to lack acyl specificity and consequently, many potential cardiolipin species can exist (PMID: 16226238).

## Proteins
Phosphatidate cytidylyltransferase 2 (CDS2, O95674); Cardiolipin synthase (CRLS1, Q9UJA2); CDP-diacylglycerol--glycerol-3-phosphate 3-phosphatidyltransferase, mitochondrial (PGS1, Q32NB8); Glycerol-3-phosphate acyltransferase 1, mitochondrial (GPAM, Q9HCL2); Glycerol-3-phosphate dehydrogenase [NAD(+)], cytoplasmic (GPD1, P21695); Phosphatidylglycerophosphatase and protein-tyrosine phosphatase 1 (PTPMT1, Q8WUK0); 1-acyl-sn-glycerol-3-phosphate acyltransferase epsilon (AGPAT5, Q9NUQ2)

## Metabolites
Anteisopentadecanoyl-CoA; CDP-DG(a-21:0/i-14:0); CDP-DG(i-14:0/a-15:0); CL(i-14:0/a-15:0/a-21:0/i-14:0); Coenzyme A; Cytidine monophosphate; Cytidine triphosphate; Dihydroxyacetone phosphate; Glycerol 3-phosphate; Hydrogen Ion; Isotetradecanoyl-CoA; LPA(i-14:0/0:0); NAD; NADH; PA(i-14:0/a-15:0); PG(i-14:0/a-15:0); PGP(i-14:0/a-15:0); Phosphate; Pyrophosphate; Water

## Reactions and transport
1. NADH + Dihydroxyacetone phosphate + Hydrogen Ion => NAD + Glycerol 3-phosphate; catalysed by Glycerol-3-phosphate dehydrogenase [NAD(+)], cytoplasmic (GPD1)
2. Isotetradecanoyl-CoA + Glycerol 3-phosphate => Coenzyme A + LPA(i-14:0/0:0); catalysed by Glycerol-3-phosphate acyltransferase 1, mitochondrial (GPAM)
3. LPA(i-14:0/0:0) + Anteisopentadecanoyl-CoA => Coenzyme A + PA(i-14:0/a-15:0); catalysed by 1-acyl-sn-glycerol-3-phosphate acyltransferase epsilon (AGPAT5)
4. Cytidine triphosphate + PA(i-14:0/a-15:0) => CDP-DG(i-14:0/a-15:0) + Pyrophosphate; catalysed by Phosphatidate cytidylyltransferase 2 (CDS2); EC 2.7.7.41
5. CDP-DG(i-14:0/a-15:0) + Glycerol 3-phosphate => Cytidine monophosphate + PGP(i-14:0/a-15:0); catalysed by CDP-diacylglycerol--glycerol-3-phosphate 3-phosphatidyltransferase, mitochondrial (PGS1); EC 2.7.8.5
6. Water + PGP(i-14:0/a-15:0) => PG(i-14:0/a-15:0) + Phosphate; catalysed by Phosphatidylglycerophosphatase and protein-tyrosine phosphatase 1 (PTPMT1)
7. CDP-DG(a-21:0/i-14:0) + PG(i-14:0/a-15:0) => Cytidine monophosphate + CL(i-14:0/a-15:0/a-21:0/i-14:0); catalysed by Cardiolipin synthase (CRLS1)

## Linked pathways
Glycolysis via Dihydroxyacetone phosphate

## References
PMID 16678169, PMID 21173190, PMID 22409430, PMID 18238778, PMID 16460752, PMID 24549054, PMID 7772607, PMID 14702039, PMID 17974005